Metabolic pathways - Elizabethkingia sp. M8 (part 2 of 6)
KEGG pathway eliz01100
Organism: Elizabethkingia sp. M8 (Prokaryotes > Bacteria > Bacteroidota > Elizabethkingia)
Derived from the reference map by orthology, which does not show that the pathway is active here.

[Gluconeogenesis, oxaloacetate => fructose-6P (module M00003, complete in this genome)]
7) Glycerone phosphate + D-Glyceraldehyde 3-phosphate <=> D-Fructose 1,6-bisphosphate. Reaction R01068 (fbaA), as in step 4 of module M00001.
8) D-Fructose 1,6-bisphosphate <=> D-Fructose 6-phosphate. D-Fructose 1,6-bisphosphate + H2O <=> D-Fructose 6-phosphate + Orthophosphate (R00762, EC 3.1.3.11). Catalysed by fructose-1,6-bisphosphatase I: fbp (JCR23_06525).

[Siroheme biosynthesis, glutamyl-tRNA => siroheme (module M00846, complete in this genome)]
1) L-Glutamyl-tRNA(Glu) <=> (S)-4-Amino-5-oxopentanoate. L-Glutamyl-tRNA(Glu) + NADPH + H+ <=> (S)-4-Amino-5-oxopentanoate + tRNA(Glu) + NADP+ (R04109, EC 1.2.1.70). Catalysed by glutamyl-tRNA reductase: hemA (JCR23_10875).
2) (S)-4-Amino-5-oxopentanoate <=> 5-Aminolevulinate. 5-Aminolevulinate <=> (S)-4-Amino-5-oxopentanoate (R02272, EC 5.4.3.8). Catalysed by glutamate-1-semialdehyde 2,1-aminomutase: hemL (JCR23_15325).
3) 5-Aminolevulinate <=> Porphobilinogen. 2 5-Aminolevulinate <=> Porphobilinogen + 2 H2O (R00036, EC 4.2.1.24). Catalysed by porphobilinogen synthase: hemB (JCR23_15100).
4) Porphobilinogen <=> Hydroxymethylbilane. 4 Porphobilinogen + H2O <=> Hydroxymethylbilane + 4 Ammonia (R00084, EC 2.5.1.61). Catalysed by hydroxymethylbilane synthase: hemC (JCR23_10870).
5) Hydroxymethylbilane <=> Uroporphyrinogen III. Hydroxymethylbilane <=> Uroporphyrinogen III + H2O (R03165, EC 4.2.1.75). Catalysed by uroporphyrinogen-III synthase: JCR23_09325, JCR23_10865.
6) Uroporphyrinogen III <=> Precorrin 2. 2 S-Adenosyl-L-methionine + Uroporphyrinogen III <=> 2 S-Adenosyl-L-homocysteine + Precorrin 2 (R03194, EC 2.1.1.107). Catalysed by uroporphyrin-III C-methyltransferase / precorrin-2 dehydrogenase / sirohydrochlorin ferrochelatase: cobA (JCR23_14940).
7) Precorrin 2 <=> Sirohydrochlorin. Precorrin 2 + NAD+ <=> Sirohydrochlorin + NADH + H+ (R03947, EC 1.3.1.76). Catalysed by uroporphyrin-III C-methyltransferase / precorrin-2 dehydrogenase / sirohydrochlorin ferrochelatase: cobA.
8) Sirohydrochlorin <=> Siroheme. Siroheme + 2 H+ <=> Fe2+ + Sirohydrochlorin (R02864, EC 4.99.1.4). Catalysed by uroporphyrin-III C-methyltransferase / precorrin-2 dehydrogenase / sirohydrochlorin ferrochelatase: cobA.

[Tryptophan biosynthesis, chorismate => tryptophan (module M00023, complete in this genome)]
1) Chorismate <=> Anthranilate. Chorismate + Ammonia <=> Anthranilate + Pyruvate + H2O (R00985, EC 4.1.3.27). Catalysed by anthranilate synthase component I: JCR23_18695; anthranilate synthase component II: JCR23_18685. Alternatively: Chorismate + L-Glutamine <=> Anthranilate + Pyruvate + L-Glutamate (R00986, EC 4.1.3.27). Catalysed by anthranilate synthase component I: JCR23_18695; anthranilate synthase component II: JCR23_18685.
2) Anthranilate <=> N-(5-Phospho-D-ribosyl)anthranilate. N-(5-Phospho-D-ribosyl)anthranilate + Diphosphate <=> Anthranilate + 5-Phospho-alpha-D-ribose 1-diphosphate (R01073, EC 2.4.2.18). Catalysed by anthranilate phosphoribosyltransferase: trpD (JCR23_18680).
3) N-(5-Phospho-D-ribosyl)anthranilate <=> 1-(2-Carboxyphenylamino)-1-deoxy-D-ribulose 5-phosphate (R03509, EC 5.3.1.24). Catalysed by phosphoribosylanthranilate isomerase: JCR23_18670.
4) 1-(2-Carboxyphenylamino)-1-deoxy-D-ribulose 5-phosphate <=> Indoleglycerol phosphate. 1-(2-Carboxyphenylamino)-1-deoxy-D-ribulose 5-phosphate <=> Indoleglycerol phosphate + CO2 + H2O (R03508, EC 4.1.1.48). Catalysed by indole-3-glycerol phosphate synthase: trpC (JCR23_18675).
5) Indoleglycerol phosphate <=> L-Tryptophan. L-Serine + Indoleglycerol phosphate <=> L-Tryptophan + D-Glyceraldehyde 3-phosphate + H2O (R02722, EC 4.2.1.20). Catalysed by tryptophan synthase alpha chain: JCR23_18660; tryptophan synthase beta chain: trpB (JCR23_18665).

[Glyoxylate cycle (module M00012, complete in this genome)]
1) Acetyl-CoA + Oxaloacetate <=> Citrate. Reaction R00351 (JCR23_12550), as in step 1 of module M00009.
2) Citrate <=> cis-Aconitate. Reaction R01325 (JCR23_11630, acnA), as in step 2 of module M00009.
3) cis-Aconitate <=> Isocitrate. Reaction R01900 (JCR23_11630, acnA), as in step 2 of module M00009.
4) Isocitrate <=> Glyoxylate. Isocitrate <=> Succinate + Glyoxylate (R00479, EC 4.1.3.1). Catalysed by isocitrate/methylisocitrate lyase: aceA (JCR23_15185).
5) Acetyl-CoA + Glyoxylate <=> (S)-Malate. (S)-Malate + CoA <=> Acetyl-CoA + H2O + Glyoxylate (R00472, EC 2.3.3.9). Catalysed by malate synthase: aceB (JCR23_15180).
6) (S)-Malate <=> Oxaloacetate. Reaction R00342 (JCR23_15615), as in step 10 of module M00009.

[Threonine biosynthesis, aspartate => homoserine => threonine (module M00018, complete in this genome)]
1) L-Aspartate <=> 4-Phospho-L-aspartate. ATP + L-Aspartate <=> ADP + 4-Phospho-L-aspartate (R00480, EC 2.7.2.4). Catalysed by aspartate kinase: JCR23_05905, JCR23_06520; bifunctional aspartokinase / homoserine dehydrogenase 1: thrA (JCR23_00315), thrA (JCR23_12735).
2) 4-Phospho-L-aspartate <=> L-Aspartate 4-semialdehyde. L-Aspartate 4-semialdehyde + Orthophosphate + NADP+ <=> 4-Phospho-L-aspartate + NADPH + H+ (R02291, EC 1.2.1.11). Catalysed by aspartate-semialdehyde dehydrogenase: JCR23_11860.
3) L-Aspartate 4-semialdehyde <=> L-Homoserine. L-Homoserine + NAD+ <=> L-Aspartate 4-semialdehyde + NADH + H+ (R01773, EC 1.1.1.3). Catalysed by bifunctional aspartokinase / homoserine dehydrogenase 1: thrA. Alternatively: L-Homoserine + NADP+ <=> L-Aspartate 4-semialdehyde + NADPH + H+ (R01775, EC 1.1.1.3). Catalysed by bifunctional aspartokinase / homoserine dehydrogenase 1: thrA.
4) L-Homoserine <=> O-Phospho-L-homoserine. ATP + L-Homoserine <=> ADP + O-Phospho-L-homoserine (R01771, EC 2.7.1.39). Catalysed by homoserine kinase: JCR23_00320.
5) O-Phospho-L-homoserine <=> L-Threonine. O-Phospho-L-homoserine + H2O <=> L-Threonine + Orthophosphate (R01466, EC 4.2.3.1). Catalysed by threonine synthase: thrC (JCR23_00325).

[Lycopene biosynthesis, geranylgeranyl-PP => lycopene (module M00097, complete in this genome)]
1) Geranylgeranyl diphosphate <=> Prephytoene diphosphate. 2 Geranylgeranyl diphosphate <=> Diphosphate + Prephytoene diphosphate (R02065, EC 2.5.1.32). Catalysed by 15-cis-phytoene synthase: JCR23_05960.
2) Prephytoene diphosphate <=> 15-cis-Phytoene. Prephytoene diphosphate <=> Diphosphate + 15-cis-Phytoene (R04218, EC 2.5.1.32). Catalysed by 15-cis-phytoene synthase: JCR23_05960.
3) 15-cis-Phytoene <=> 15,9'-dicis-Phytofluene. Reaction R09653. No gene is listed for this step.
4) 15,9'-dicis-Phytofluene <=> 9,15,9'-tricis-zeta-Carotene. Reaction R09654. No gene is listed for this step.
5) 9,15,9'-tricis-zeta-Carotene <=> 9,9'-dicis-zeta-Carotene. Reaction R09655. No gene is listed for this step.
6) 9,9'-dicis-zeta-Carotene <=> 7,9,9'-tricis-Neurosporene. Reaction R09656. No gene is listed for this step.
7) 7,9,9'-tricis-Neurosporene <=> 7,9,7',9'-tetracis-Lycopene. Reaction R09658. No gene is listed for this step.
8) 7,9,7',9'-tetracis-Lycopene <=> Lycopene. Reaction R07512. No gene is listed for this step.
9) From the product of step 2: 15-cis-Phytoene <=> all-trans-Phytofluene. 15-cis-Phytoene + Acceptor <=> all-trans-Phytofluene + Reduced acceptor (R09692, EC 1.3.99.28, 1.3.99.29, 1.3.99.31). Catalysed by phytoene desaturase: crtI (JCR23_05965).
10) all-trans-Phytofluene <=> all-trans-zeta-Carotene. all-trans-Phytofluene + Acceptor <=> all-trans-zeta-Carotene + Reduced acceptor (R04787, EC 1.3.99.28, 1.3.99.29, 1.3.99.31). Catalysed by phytoene desaturase: crtI.
11) all-trans-zeta-Carotene <=> all-trans-Neurosporene. all-trans-zeta-Carotene + Reduced acceptor + Oxygen <=> all-trans-Neurosporene + 2 H2O + Acceptor (R04798, EC 1.3.99.26, 1.3.99.28, 1.3.99.31). Catalysed by phytoene desaturase: crtI.
12) all-trans-Neurosporene <=> Lycopene. all-trans-Neurosporene + Reduced acceptor + Oxygen <=> Lycopene + Acceptor + 2 H2O (R04800, EC 1.3.99.26, 1.3.99.31). Catalysed by phytoene desaturase: crtI.

[Guanine ribonucleotide biosynthesis, IMP => GDP,GTP (module M00050, complete in this genome)]
1) IMP <=> Xanthosine 5'-phosphate. IMP + NAD+ + H2O <=> Xanthosine 5'-phosphate + NADH + H+ (R01130, EC 1.1.1.205). Catalysed by IMP dehydrogenase: guaB (JCR23_08835).
2) Xanthosine 5'-phosphate <=> GMP. ATP + Xanthosine 5'-phosphate + Ammonia <=> AMP + Diphosphate + GMP (R01230, EC 6.3.5.2). Catalysed by GMP synthase (glutamine-hydrolysing): guaA (JCR23_17995). Alternatively: ATP + Xanthosine 5'-phosphate + L-Glutamine + H2O <=> AMP + Diphosphate + GMP + L-Glutamate (R01231, EC 6.3.5.2). Catalysed by GMP synthase (glutamine-hydrolysing): guaA.
3) GMP <=> GDP. ATP + GMP <=> ADP + GDP (R00332, EC 2.7.4.8). Catalysed by guanylate kinase: gmk (JCR23_08210).
4) GDP <=> GTP. ATP + GDP <=> ADP + GTP (R00330, EC 2.7.4.6). Catalysed by nucleoside-diphosphate kinase: JCR23_00345.

[Pyrimidine ribonucleotide biosynthesis, UMP => UDP/UTP,CDP/CTP (module M00052, complete in this genome)]
1) UMP <=> UDP. ATP + UMP <=> ADP + UDP (R00158, EC 2.7.4.22). Catalysed by uridylate kinase: JCR23_15915.
2) UDP <=> UTP. ATP + UDP <=> ADP + UTP (R00156, EC 2.7.4.6). Catalysed by nucleoside-diphosphate kinase: JCR23_00345.
3) UTP <=> CTP. ATP + UTP + Ammonia <=> ADP + Orthophosphate + CTP (R00571, EC 6.3.4.2). Catalysed by CTP synthase: JCR23_07545. Alternatively: ATP + UTP + L-Glutamine + H2O <=> ADP + Orthophosphate + CTP + L-Glutamate (R00573, EC 6.3.4.2). Catalysed by CTP synthase: JCR23_07545.
4) CTP <=> CDP. ATP + CDP <=> ADP + CTP (R00570, EC 2.7.4.6). Catalysed by nucleoside-diphosphate kinase: JCR23_00345.

[NAD biosynthesis, aspartate => quinolinate => NAD (module M00115, complete in this genome)]
1) L-Aspartate <=> Iminoaspartate. L-Aspartate + Oxygen <=> Iminoaspartate + Hydrogen peroxide (R00481, EC 1.4.3.16). Catalysed by L-aspartate oxidase: nadB (JCR23_11890).
2) Iminoaspartate <=> Quinolinate. Quinolinate + 2 H2O + Orthophosphate <=> Iminoaspartate + Glycerone phosphate (R04292, EC 2.5.1.72). Catalysed by quinolinate synthase: nadA (JCR23_08205).
3) Quinolinate <=> Nicotinate D-ribonucleotide. Nicotinate D-ribonucleotide + Diphosphate + CO2 <=> Quinolinate + 5-Phospho-alpha-D-ribose 1-diphosphate (R03348, EC 2.4.2.19). Catalysed by nicotinate-nucleotide pyrophosphorylase (carboxylating): nadC (JCR23_11880).
4) Nicotinate D-ribonucleotide <=> Deamino-NAD+. ATP + Nicotinate D-ribonucleotide <=> Diphosphate + Deamino-NAD+ (R03005, EC 2.7.7.18). Catalysed by nicotinate-nucleotide adenylyltransferase: JCR23_12625.
5) Deamino-NAD+ <=> NAD+. ATP + Deamino-NAD+ + Ammonia <=> AMP + Diphosphate + NAD+ (R00189, EC 6.3.1.5). Catalysed by NAD+ synthase: nadE (JCR23_03355).

[Coenzyme A biosynthesis, pantothenate => CoA (module M00120, complete in this genome)]
1) Pantothenate <=> D-4'-Phosphopantothenate. ATP + Pantothenate <=> ADP + D-4'-Phosphopantothenate (R03018, EC 2.7.1.33). Catalysed by type III pantothenate kinase: JCR23_10895.
2) D-4'-Phosphopantothenate <=> (R)-4'-Phosphopantothenoyl-L-cysteine. CTP + D-4'-Phosphopantothenate + L-Cysteine <=> CMP + Diphosphate + (R)-4'-Phosphopantothenoyl-L-cysteine (R04231, EC 6.3.2.5). Catalysed by phosphopantothenoylcysteine decarboxylase / phosphopantothenate---cysteine ligase: coaBC (JCR23_11260).
3) (R)-4'-Phosphopantothenoyl-L-cysteine <=> Pantetheine 4'-phosphate. (R)-4'-Phosphopantothenoyl-L-cysteine <=> Pantetheine 4'-phosphate + CO2 (R03269, EC 4.1.1.36). Catalysed by phosphopantothenoylcysteine decarboxylase / phosphopantothenate---cysteine ligase: coaBC.
4) Pantetheine 4'-phosphate <=> Dephospho-CoA. ATP + Pantetheine 4'-phosphate <=> Diphosphate + Dephospho-CoA (R03035, EC 2.7.7.3). Catalysed by pantetheine-phosphate adenylyltransferase: coaD (JCR23_14115).
5) Dephospho-CoA <=> CoA. ATP + Dephospho-CoA <=> ADP + CoA (R00130, EC 2.7.1.24). Catalysed by dephospho-CoA kinase: JCR23_08460.

[Adenine ribonucleotide biosynthesis, IMP => ADP,ATP (module M00049, complete in this genome)]
1) IMP <=> N6-(1,2-Dicarboxyethyl)-AMP. GTP + IMP + L-Aspartate <=> GDP + Orthophosphate + N6-(1,2-Dicarboxyethyl)-AMP (R01135, EC 6.3.4.4). Catalysed by adenylosuccinate synthase: JCR23_16625.
2) N6-(1,2-Dicarboxyethyl)-AMP <=> AMP. N6-(1,2-Dicarboxyethyl)-AMP <=> Fumarate + AMP (R01083, EC 4.3.2.2). Catalysed by adenylosuccinate lyase: JCR23_17900.
3) AMP <=> ADP. ATP + AMP <=> 2 ADP (R00127, EC 2.7.4.3). Catalysed by adenylate kinase: JCR23_16575.
4) ADP <=> ATP. ATP + NDP <=> ADP + Nucleoside triphosphate (R00331, EC 2.7.4.6). Catalysed by nucleoside-diphosphate kinase: JCR23_00345.

[CMP-KDO biosynthesis, ribulose-5P => CMP-KDO (module M00063, complete in this genome)]
1) D-Ribulose 5-phosphate <=> D-Arabinose 5-phosphate. D-Arabinose 5-phosphate <=> D-Ribulose 5-phosphate (R01530, EC 5.3.1.13). Catalysed by arabinose-5-phosphate isomerase: JCR23_02085.
2) D-Arabinose 5-phosphate <=> 3-Deoxy-D-manno-octulosonate 8-phosphate. 3-Deoxy-D-manno-octulosonate 8-phosphate + Orthophosphate <=> Phosphoenolpyruvate + D-Arabinose 5-phosphate + H2O (R03254, EC 2.5.1.55). Catalysed by 2-dehydro-3-deoxyphosphooctonate aldolase (KDO 8-P synthase): kdsA (JCR23_02105).
3) 3-Deoxy-D-manno-octulosonate 8-phosphate <=> 3-Deoxy-D-manno-octulosonate. 3-Deoxy-D-manno-octulosonate 8-phosphate + H2O <=> 3-Deoxy-D-manno-octulosonate + Orthophosphate (R03350, EC 3.1.3.45). Catalysed by 3-deoxy-D-manno-octulosonate 8-phosphate phosphatase (KDO 8-P phosphatase): JCR23_10370.
4) 3-Deoxy-D-manno-octulosonate <=> CMP-3-deoxy-D-manno-octulosonate. CTP + 3-Deoxy-D-manno-octulosonate <=> Diphosphate + CMP-3-deoxy-D-manno-octulosonate (R03351, EC 2.7.7.38). Catalysed by 3-deoxy-manno-octulosonate cytidylyltransferase (CMP-KDO synthetase): kdsB (JCR23_02220).

[Histidine degradation, histidine => N-formiminoglutamate => glutamate (module M00045, complete in this genome)]
1) L-Histidine <=> Urocanate. L-Histidine <=> Urocanate + Ammonia (R01168, EC 4.3.1.3). Catalysed by histidine ammonia-lyase: hutH (JCR23_08360).
2) Urocanate <=> 4-Imidazolone-5-propanoate. 4-Imidazolone-5-propanoate <=> Urocanate + H2O (R02914, EC 4.2.1.49). Catalysed by urocanate hydratase: JCR23_02670.
3) 4-Imidazolone-5-propanoate <=> N-Formimino-L-glutamate. 4-Imidazolone-5-propanoate + H2O <=> N-Formimino-L-glutamate (R02288, EC 3.5.2.7). Catalysed by imidazolonepropionase: JCR23_08440.
4) N-Formimino-L-glutamate <=> N-Formyl-L-glutamate. Reaction R02286. No gene is listed for this step.
5) N-Formyl-L-glutamate <=> L-Glutamate. Reaction R00525. No gene is listed for this step.
Alternative to steps 4-5: N-Formimino-L-glutamate <=> L-Glutamate. N-Formimino-L-glutamate + H2O <=> L-Glutamate + Formamide (R02285, EC 3.5.3.8). Catalysed by formiminoglutamase: hutG (JCR23_08435).

[Glycine cleavage system (module M00621, complete in this genome)]
1) Glycine + Lipoylprotein <=> [Protein]-S8-aminomethyldihydrolipoyllysine + CO2 (R03425, EC 1.4.4.2). Catalysed by glycine cleavage system P protein (glycine dehydrogenase): gcvP (JCR23_02055).
2) [Protein]-S8-aminomethyldihydrolipoyllysine + Tetrahydrofolate <=> Dihydrolipoylprotein + 5,10-Methylenetetrahydrofolate + Ammonia (R04125, EC 2.1.2.10). Catalysed by glycine cleavage system T protein (aminomethyltransferase): gcvT (JCR23_18305).
3) Dihydrolipoylprotein <=> Lipoylprotein. Dihydrolipoylprotein + NAD+ <=> Lipoylprotein + NADH + H+ (R03815, EC 1.8.1.4). Catalysed by dihydrolipoyl dehydrogenase: lpdA.
4) From the substrate of step 2: Glycine + Tetrahydrofolate <=> Ammonia + 5,10-Methylenetetrahydrofolate. Glycine + Tetrahydrofolate + NAD+ <=> 5,10-Methylenetetrahydrofolate + Ammonia + CO2 + NADH + H+ (R01221, EC 1.4.1.27). Catalysed by glycine cleavage system P protein (glycine dehydrogenase): gcvP; dihydrolipoyl dehydrogenase: lpdA; glycine cleavage system T protein (aminomethyltransferase): gcvT; glycine cleavage system H protein: gcvH (JCR23_13975).

[Galactose degradation, Leloir pathway, galactose => alpha-D-glucose-1P (module M00632, complete in this genome)]
1) D-Galactose <=> alpha-D-Galactose (R10619, EC 5.1.3.3). Catalysed by aldose 1-epimerase: JCR23_03540.
2) alpha-D-Galactose <=> alpha-D-Galactose 1-phosphate. ATP + alpha-D-Galactose <=> ADP + alpha-D-Galactose 1-phosphate (R01092, EC 2.7.1.6). Catalysed by galactokinase: galK (JCR23_03545).
3) alpha-D-Galactose 1-phosphate + UDP-glucose <=> UDP-alpha-D-galactose + D-Glucose 1-phosphate. UDP-glucose + alpha-D-Galactose 1-phosphate <=> D-Glucose 1-phosphate + UDP-alpha-D-galactose (R00955, EC 2.7.7.12). Catalysed by UDPglucose--hexose-1-phosphate uridylyltransferase: JCR23_03550.
4) UDP-alpha-D-galactose <=> UDP-glucose. UDP-glucose <=> UDP-alpha-D-galactose (R00291, EC 5.1.3.2). Catalysed by UDP-glucose 4-epimerase: galE (JCR23_18065).

[Leucine biosynthesis, 2-oxoisovalerate => 2-oxoisocaproate (module M00432, complete in this genome)]
1) 3-Methyl-2-oxobutanoic acid + Acetyl-CoA <=> alpha-Isopropylmalate. alpha-Isopropylmalate + CoA <=> Acetyl-CoA + 3-Methyl-2-oxobutanoic acid + H2O (R01213, EC 2.3.3.13). Catalysed by 2-isopropylmalate synthase: JCR23_01970.
2) alpha-Isopropylmalate => (2R,3S)-3-Isopropylmalate. alpha-Isopropylmalate <=> 2-Isopropylmaleate + H2O (R03968, EC 4.2.1.33). Catalysed by 3-isopropylmalate/(R)-2-methylmalate dehydratase large subunit: leuC (JCR23_01965); 3-isopropylmalate/(R)-2-methylmalate dehydratase small subunit: leuD (JCR23_01960). Then: (2R,3S)-3-Isopropylmalate <=> 2-Isopropylmaleate + H2O (R04001, EC 4.2.1.33). Catalysed by 3-isopropylmalate/(R)-2-methylmalate dehydratase large subunit: leuC; 3-isopropylmalate/(R)-2-methylmalate dehydratase small subunit: leuD.
3) (2R,3S)-3-Isopropylmalate <=> 4-Methyl-2-oxopentanoate. (2R,3S)-3-Isopropylmalate + NAD+ <=> (2S)-2-Isopropyl-3-oxosuccinate + NADH + H+ (R04426, EC 1.1.1.85). Catalysed by 3-isopropylmalate dehydrogenase: leuB (JCR23_01955). Then: 4-Methyl-2-oxopentanoate + CO2 <=> (2S)-2-Isopropyl-3-oxosuccinate (R01652). Non-enzymatic.

[Fatty acid biosynthesis, initiation (module M00082, complete in this genome)]
1) Acetyl-CoA <=> Malonyl-CoA. ATP + Acetyl-CoA + HCO3- <=> ADP + Orthophosphate + Malonyl-CoA (R00742, EC 6.4.1.2). Catalysed by acetyl-CoA carboxylase, biotin carboxylase subunit: accC (JCR23_08765); acetyl-CoA carboxylase carboxyl transferase subunit alpha: JCR23_08820; acetyl-CoA carboxylase carboxyl transferase subunit beta: accD (JCR23_11050); acetyl-CoA carboxylase biotin carboxyl carrier protein: accB (JCR23_08760).
2) Malonyl-CoA <=> Malonyl-[acyl-carrier protein]. Malonyl-CoA + Acyl-carrier protein <=> CoA + Malonyl-[acyl-carrier protein] (R01626, EC 2.3.1.39). Catalysed by [acyl-carrier-protein] S-malonyltransferase: fabD (JCR23_12050).
3) From the substrate of step 1: Acetyl-CoA <=> Acetyl-[acyl-carrier protein]. Reaction R01624. No gene is listed for this step.
4) Acetyl-[acyl-carrier protein] + Malonyl-[acyl-carrier protein] <=> Acetoacetyl-[acp]. Reaction R04355 (fabF), as in step 1 of module M00083.
Alternative to steps 3-4: Acetyl-CoA + Malonyl-[acyl-carrier protein] <=> Acetoacetyl-[acp]. Acetyl-CoA + Malonyl-[acyl-carrier protein] <=> Acetoacetyl-[acp] + CoA + CO2 (R10707, EC 2.3.1.180). Catalysed by 3-oxoacyl-[acyl-carrier-protein] synthase III: JCR23_04980, JCR23_11310, JCR23_14590, JCR23_14665, JCR23_14740, JCR23_17765.

[dTDP-L-Rha biosynthesis, Glc-1P => dTDP-L-Rha (module M00793, complete in this genome)]
1) D-Glucose 1-phosphate <=> dTDP-glucose. dTTP + D-Glucose 1-phosphate <=> Diphosphate + dTDP-glucose (R02328, EC 2.7.7.24). Catalysed by glucose-1-phosphate thymidylyltransferase: rfbA (JCR23_14795).
2) dTDP-glucose <=> dTDP-4-oxo-6-deoxy-D-glucose. dTDP-glucose <=> dTDP-4-oxo-6-deoxy-D-glucose + H2O (R06513, EC 4.2.1.46). Catalysed by dTDP-glucose 4,6-dehydratase: rfbB (JCR23_14790).
3) dTDP-4-oxo-6-deoxy-D-glucose <=> dTDP-4-dehydro-beta-L-rhamnose (R06514, EC 5.1.3.13). Catalysed by dTDP-4-dehydrorhamnose 3,5-epimerase: rfbC (JCR23_14785).
4) dTDP-4-dehydro-beta-L-rhamnose <=> dTDP-L-rhamnose. dTDP-L-rhamnose + NADP+ <=> dTDP-4-dehydro-beta-L-rhamnose + NADPH + H+ (R02777, EC 1.1.1.133). Catalysed by dTDP-4-dehydrorhamnose reductase: rfbD (JCR23_09195), JCR23_11070.

[Lipoic acid biosynthesis, plants and bacteria, octanoyl-ACP => dihydrolipoyl-E2/H (module M00881, complete in this genome)]
1) Octanoyl-[acp] <=> [Lipoyl-carrier protein E2]-N6-octanoyl-L-lysine. Octanoyl-[acp] + Lipoyl-carrier protein E2 <=> [Lipoyl-carrier protein E2]-N6-octanoyl-L-lysine + Acyl-carrier protein (R12427, EC 2.3.1.181). Catalysed by lipoyl(octanoyl) transferase: lipB (JCR23_01365).
2) [Lipoyl-carrier protein E2]-N6-octanoyl-L-lysine <=> Enzyme N6-(dihydrolipoyl)lysine. [Lipoyl-carrier protein E2]-N6-octanoyl-L-lysine + [Fe-S] cluster scaffold protein carrying a [4Fe-4S]2+ cluster + 2 S-Adenosyl-L-methionine + 2 Reduced [2Fe-2S] ferredoxin + 8 H+ <=> Enzyme N6-(dihydrolipoyl)lysine + [Fe-S] cluster scaffold protein + 2 Hydrogen sulfide + 4 Fe2+ + 2 L-Methionine + 2 5'-Deoxyadenosine + 2 Oxidized [2Fe-2S] ferredoxin (R12423, EC 2.8.1.8). Catalysed by lipoyl synthase: lipA (JCR23_03265).
3) From the substrate of step 1: Octanoyl-[acp] <=> [Glycine cleavage system H]-N6-octanoyl-L-lysine. Octanoyl-[acp] + Glycine cleavage system H <=> [Glycine cleavage system H]-N6-octanoyl-L-lysine + Acyl-carrier protein (R12428, EC 2.3.1.181). Catalysed by lipoyl(octanoyl) transferase: lipB.
4) [Glycine cleavage system H]-N6-octanoyl-L-lysine <=> Dihydrolipoylprotein. [Glycine cleavage system H]-N6-octanoyl-L-lysine + [Fe-S] cluster scaffold protein carrying a [4Fe-4S]2+ cluster + 2 S-Adenosyl-L-methionine + 2 Reduced [2Fe-2S] ferredoxin + 8 H+ <=> Dihydrolipoylprotein + [Fe-S] cluster scaffold protein + 2 Hydrogen sulfide + 4 Fe2+ + 2 L-Methionine + 2 5'-Deoxyadenosine + 2 Oxidized [2Fe-2S] ferredoxin (R12424, EC 2.8.1.8). Catalysed by lipoyl synthase: lipA.

[Proline metabolism (module M00972, complete in this genome)]
1) L-Ornithine <=> L-Glutamate 5-semialdehyde. L-Ornithine + 2-Oxoglutarate <=> L-Glutamate 5-semialdehyde + L-Glutamate (R00667, EC 2.6.1.13). Catalysed by ornithine--oxo-acid transaminase: rocD (JCR23_08770).
2) L-Glutamate 5-semialdehyde <=> (S)-1-Pyrroline-5-carboxylate. L-Glutamate 5-semialdehyde <=> (S)-1-Pyrroline-5-carboxylate + H2O (R03314). Non-enzymatic.
3) (S)-1-Pyrroline-5-carboxylate <=> L-Proline. L-Proline + NAD+ <=> (S)-1-Pyrroline-5-carboxylate + NADH + H+ (R01248, EC 1.5.1.2). Catalysed by pyrroline-5-carboxylate reductase: proC (JCR23_02410). Alternatively: L-Proline + NADP+ <=> (S)-1-Pyrroline-5-carboxylate + NADPH + H+ (R01251, EC 1.5.1.2). Catalysed by pyrroline-5-carboxylate reductase: proC.
4) L-Proline <=> (S)-1-Pyrroline-5-carboxylate. L-Proline + Quinone <=> (S)-1-Pyrroline-5-carboxylate + Hydroquinone (R01253, EC 1.5.5.2). Catalysed by proline dehydrogenase: JCR23_01175.

[Thiamine salvage pathway, HMP/HET => TMP (module M00899, complete in this genome)]
1) 5-(2-Hydroxyethyl)-4-methylthiazole <=> 4-Methyl-5-(2-phosphooxyethyl)thiazole. ATP + 5-(2-Hydroxyethyl)-4-methylthiazole <=> ADP + 4-Methyl-5-(2-phosphooxyethyl)thiazole (R04448, EC 2.7.1.50). Catalysed by hydroxyethylthiazole kinase: thiM (JCR23_04030).
2) New starting compound: 4-Amino-5-hydroxymethyl-2-methylpyrimidine <=> 4-Amino-2-methyl-5-(phosphooxymethyl)pyrimidine. ATP + 4-Amino-5-hydroxymethyl-2-methylpyrimidine <=> ADP + 4-Amino-2-methyl-5-(phosphooxymethyl)pyrimidine (R03471, EC 2.7.1.49). Catalysed by hydroxymethylpyrimidine/phosphomethylpyrimidine kinase: thiD (JCR23_04040).
3) 4-Amino-2-methyl-5-(phosphooxymethyl)pyrimidine <=> 4-Amino-5-hydroxymethyl-2-methylpyrimidine diphosphate. ATP + 4-Amino-2-methyl-5-(phosphooxymethyl)pyrimidine <=> ADP + 4-Amino-5-hydroxymethyl-2-methylpyrimidine diphosphate (R04509, EC 2.7.4.7). Catalysed by hydroxymethylpyrimidine/phosphomethylpyrimidine kinase: thiD.
4) 4-Amino-5-hydroxymethyl-2-methylpyrimidine diphosphate + 4-Methyl-5-(2-phosphooxyethyl)thiazole <=> Thiamin monophosphate. 4-Amino-5-hydroxymethyl-2-methylpyrimidine diphosphate + 4-Methyl-5-(2-phosphooxyethyl)thiazole <=> Diphosphate + Thiamin monophosphate (R03223, EC 2.5.1.3). Catalysed by thiamine-phosphate pyrophosphorylase: thiE (JCR23_04035), thiE (JCR23_05650), JCR23_05655.

[C10-C20 isoprenoid biosynthesis, bacteria (module M00364, complete in this genome)]
1) Dimethylallyl diphosphate + Isopentenyl diphosphate <=> Geranyl diphosphate. Dimethylallyl diphosphate + Isopentenyl diphosphate <=> Diphosphate + Geranyl diphosphate (R01658, EC 2.5.1.1). Catalysed by geranylgeranyl diphosphate synthase, type II: JCR23_16600.
2) Geranyl diphosphate + Isopentenyl diphosphate <=> trans,trans-Farnesyl diphosphate. Geranyl diphosphate + Isopentenyl diphosphate <=> Diphosphate + trans,trans-Farnesyl diphosphate (R02003, EC 2.5.1.10). Catalysed by geranylgeranyl diphosphate synthase, type II: JCR23_16600.
3) trans,trans-Farnesyl diphosphate + Isopentenyl diphosphate <=> Geranylgeranyl diphosphate. trans,trans-Farnesyl diphosphate + Isopentenyl diphosphate <=> Diphosphate + Geranylgeranyl diphosphate (R02061, EC 2.5.1.29). Catalysed by geranylgeranyl diphosphate synthase, type II: JCR23_16600.

[Phosphatidylethanolamine (PE) biosynthesis, PA => PS => PE (module M00093, complete in this genome)]
1) Phosphatidate <=> CDP-diacylglycerol. CTP + Phosphatidate <=> Diphosphate + CDP-diacylglycerol (R01799, EC 2.7.7.41). Catalysed by phosphatidate cytidylyltransferase: JCR23_09275.
2) CDP-diacylglycerol <=> Phosphatidylserine. CDP-diacylglycerol + L-Serine <=> CMP + Phosphatidylserine (R01800, EC 2.7.8.8). Catalysed by CDP-diacylglycerol---serine O-phosphatidyltransferase: JCR23_07870.
3) Phosphatidylserine <=> Phosphatidylethanolamine. Phosphatidylserine <=> Phosphatidylethanolamine + CO2 (R02055, EC 4.1.1.65). Catalysed by phosphatidylserine decarboxylase: JCR23_09270.

[Glycogen biosynthesis, glucose-1P => glycogen/starch (module M00854, complete in this genome)]
1) D-Glucose 1-phosphate <=> UDP-glucose. Reaction R00289. No gene is listed for this step.
2) UDP-glucose <=> Amylose. Reaction R00292. No gene is listed for this step.
3) From the substrate of step 1: D-Glucose 1-phosphate <=> ADP-glucose. ATP + D-Glucose 1-phosphate <=> Diphosphate + ADP-glucose (R00948, EC 2.7.7.27). Catalysed by glucose-1-phosphate adenylyltransferase: JCR23_17835.
4) ADP-glucose <=> Amylose. ADP-glucose + Amylose <=> ADP + Amylose (R02421, EC 2.4.1.21). Catalysed by starch synthase: JCR23_14890, JCR23_17830.
5) Amylose <=> Starch (R02110, EC 2.4.1.18). Catalysed by 1,4-alpha-glucan branching enzyme: glgB (JCR23_17825).

[GDP-Man biosynthesis, Fru-6P => GDP-Man (module M01000, complete in this genome)]
1) D-Fructose 6-phosphate <=> D-Mannose 6-phosphate. D-Mannose 6-phosphate <=> D-Fructose 6-phosphate (R00772, EC 5.3.1.8). Catalysed by mannose-6-phosphate isomerase: JCR23_08035.
2) D-Mannose 6-phosphate <=> D-Mannose 1-phosphate (R01818, EC 5.4.2.8). Catalysed by phosphomannomutase: glmM (JCR23_10220).
3) D-Mannose 1-phosphate <=> GDP-mannose. GTP + D-Mannose 1-phosphate <=> Diphosphate + GDP-mannose (R00885, EC 2.7.7.13). Catalysed by mannose-1-phosphate guanylyltransferase: JCR23_09515.

[Cysteine biosynthesis, serine => cysteine (module M00021, complete in this genome)]
1) L-Serine <=> O-Acetyl-L-serine. L-Serine + Acetyl-CoA <=> O-Acetyl-L-serine + CoA (R00586, EC 2.3.1.30). Catalysed by serine O-acetyltransferase: JCR23_14425, JCR23_14930.
2) O-Acetyl-L-serine + Hydrogen sulfide <=> L-Cysteine. O-Acetyl-L-serine + Hydrogen sulfide <=> L-Cysteine + Acetate (R00897, EC 2.5.1.47). Catalysed by cysteine synthase: cysK (JCR23_14935).

[UDP-GlcA/GalA biosynthesis, UDP-Glc => UDP-GlcA => UDP-GalA (module M00999, complete in this genome)]
1) UDP-glucose <=> UDP-glucuronate. UDP-glucose + H2O + 2 NAD+ <=> UDP-glucuronate + 2 NADH + 2 H+ (R00286, EC 1.1.1.22). Catalysed by UDPglucose 6-dehydrogenase: JCR23_11945.
2) UDP-glucuronate <=> UDP-D-galacturonate (R01385, EC 5.1.3.6). Catalysed by UDP-glucuronate 4-epimerase: JCR23_09885.

[Heme biosynthesis, plants and bacteria, glutamate => heme (module M00121, partly present)]
1) L-Glutamate <=> L-Glutamyl-tRNA(Glu). tRNA(Glu) + L-Glutamate + ATP <=> L-Glutamyl-tRNA(Glu) + Diphosphate + AMP (R05578, EC 6.1.1.24). Catalysed by nondiscriminating glutamyl-tRNA synthetase: JCR23_08815.
2) L-Glutamyl-tRNA(Glu) <=> (S)-4-Amino-5-oxopentanoate. Reaction R04109 (hemA), as in step 1 of module M00846.
3) (S)-4-Amino-5-oxopentanoate <=> 5-Aminolevulinate. Reaction R02272 (hemL), as in step 2 of module M00846.
4) 5-Aminolevulinate <=> Porphobilinogen. Reaction R00036 (hemB), as in step 3 of module M00846.
5) Porphobilinogen <=> Hydroxymethylbilane. Reaction R00084 (hemC), as in step 4 of module M00846.
6) Hydroxymethylbilane <=> Uroporphyrinogen III. Reaction R03165 (JCR23_09325, JCR23_10865), as in step 5 of module M00846.
7) Uroporphyrinogen III <=> Coproporphyrinogen III. Uroporphyrinogen III <=> Coproporphyrinogen III + 4 CO2 (R03197, EC 4.1.1.37). Catalysed by uroporphyrinogen decarboxylase: hemE (JCR23_10860).
8) Coproporphyrinogen III <=> Protoporphyrinogen IX. Coproporphyrinogen III + 2 S-Adenosyl-L-methionine <=> Protoporphyrinogen IX + 2 CO2 + 2 L-Methionine + 2 5'-Deoxyadenosine (R06895, EC 1.3.98.3). Catalysed by oxygen-independent coproporphyrinogen III oxidase: hemN (JCR23_18975).
9) Protoporphyrinogen IX <=> Protoporphyrin. Protoporphyrinogen IX + 3 Acceptor <=> Protoporphyrin + 3 Reduced acceptor (R12605, EC 1.3.99.-). Catalysed by protoporphyrinogen IX oxidase: JCR23_02775.
10) Protoporphyrin <=> Heme. Protoporphyrin + Fe2+ <=> Heme + 2 H+ (R00310, EC 4.98.1.1). Catalysed by protoporphyrin/coproporphyrin ferrochelatase: hemH (JCR23_08075).

[KDO2-lipid A biosynthesis, Raetz pathway, LpxL-LpxM type (module M00060, partly present)]
1) UDP-N-acetyl-alpha-D-glucosamine <=> UDP-3-O-(3-hydroxytetradecanoyl)-N-acetylglucosamine. (3R)-3-Hydroxytetradecanoyl-[acyl-carrier protein] + UDP-N-acetyl-alpha-D-glucosamine <=> Acyl-carrier protein + UDP-3-O-(3-hydroxytetradecanoyl)-N-acetylglucosamine (R04567, EC 2.3.1.129). Catalysed by UDP-N-acetylglucosamine acyltransferase: lpxA (JCR23_05705).
2) UDP-3-O-(3-hydroxytetradecanoyl)-N-acetylglucosamine <=> UDP-3-O-(3-hydroxytetradecanoyl)-D-glucosamine. UDP-3-O-(3-hydroxytetradecanoyl)-N-acetylglucosamine + H2O <=> UDP-3-O-(3-hydroxytetradecanoyl)-D-glucosamine + Acetate (R04587, EC 3.5.1.108). Catalysed by UDP-3-O-[3-hydroxymyristoyl] N-acetylglucosamine deacetylase / 3-hydroxyacyl-[acyl-carrier-protein] dehydratase: JCR23_05710.
3) UDP-3-O-(3-hydroxytetradecanoyl)-D-glucosamine <=> UDP-2,3-bis(3-hydroxytetradecanoyl)glucosamine. UDP-3-O-(3-hydroxytetradecanoyl)-D-glucosamine + (3R)-3-Hydroxytetradecanoyl-[acyl-carrier protein] <=> UDP-2,3-bis(3-hydroxytetradecanoyl)glucosamine + Acyl-carrier protein (R04550, EC 2.3.1.191). Catalysed by UDP-3-O-[3-hydroxymyristoyl] glucosamine N-acyltransferase: JCR23_05695, lpxD (JCR23_05715).
4) UDP-2,3-bis(3-hydroxytetradecanoyl)glucosamine <=> Lipid X. UDP-2,3-bis(3-hydroxytetradecanoyl)glucosamine + H2O <=> UMP + Lipid X (R04549, EC 3.6.1.54). Catalysed by UDP-2,3-diacylglucosamine hydrolase: JCR23_15200.
5) UDP-2,3-bis(3-hydroxytetradecanoyl)glucosamine + Lipid X <=> Lipid A disaccharide. UDP-2,3-bis(3-hydroxytetradecanoyl)glucosamine + Lipid X <=> UDP + Lipid A disaccharide (R04606, EC 2.4.1.182). Catalysed by lipid-A-disaccharide synthase: lpxB (JCR23_08515).
6) Lipid A disaccharide <=> 2,3,2'3'-Tetrakis(3-hydroxytetradecanoyl)-D-glucosaminyl-1,6-beta-D-glucosamine 1,4'-bisphosphate. ATP + Lipid A disaccharide <=> ADP + 2,3,2'3'-Tetrakis(3-hydroxytetradecanoyl)-D-glucosaminyl-1,6-beta-D-glucosamine 1,4'-bisphosphate (R04657, EC 2.7.1.130). Catalysed by tetraacyldisaccharide 4'-kinase: lpxK (JCR23_08225).
7) 2,3,2'3'-Tetrakis(3-hydroxytetradecanoyl)-D-glucosaminyl-1,6-beta-D-glucosamine 1,4'-bisphosphate <=> 3-Deoxy-D-manno-octulosonyl-lipid IV(A). 2,3,2'3'-Tetrakis(3-hydroxytetradecanoyl)-D-glucosaminyl-1,6-beta-D-glucosamine 1,4'-bisphosphate + CMP-3-deoxy-D-manno-octulosonate <=> 3-Deoxy-D-manno-octulosonyl-lipid IV(A) + CMP (R04658, EC 2.4.99.12). Catalysed by 3-deoxy-D-manno-octulosonic-acid transferase: JCR23_08665.
8) 3-Deoxy-D-manno-octulosonyl-lipid IV(A) <=> KDO2-lipid IVA. 3-Deoxy-D-manno-octulosonyl-lipid IV(A) + CMP-3-deoxy-D-manno-octulosonate <=> KDO2-lipid IVA + CMP (R05074, EC 2.4.99.13). Catalysed by 3-deoxy-D-manno-octulosonic-acid transferase: JCR23_08665.
9) KDO2-lipid IVA <=> Lauroyl-KDO2-lipid IV(A). Dodecanoyl-[acyl-carrier protein] + KDO2-lipid IVA <=> Lauroyl-KDO2-lipid IV(A) + Acyl-carrier protein (R05146, EC 2.3.1.241). Catalysed by Kdo2-lipid IVA lauroyltransferase/acyltransferase: JCR23_17880.
10) Lauroyl-KDO2-lipid IV(A) <=> KDO2-lipid A. Reaction R05075. No gene is listed for this step.

[Lysine biosynthesis, succinyl-DAP pathway, aspartate => lysine (module M00016, partly present)]
1) L-Aspartate <=> 4-Phospho-L-aspartate. Reaction R00480 (JCR23_05905, JCR23_06520, thrA), as in step 1 of module M00018.
